A KEGG organism pathway
Organism: Streptomyces gilvosporeus (Prokaryotes > Bacteria > Actinomycetota > Streptomyces) (part 5 of 9)
Derived from the reference map by orthology, which does not show that the pathway is active here.

Reaction sequence 74 (genes listed for only part of it):
5. S-(Hercyn-2-yl)-L-cysteine S-oxide <=> Ergothioneine. Reaction R11023. No gene is listed for this step.

Reaction sequence 75:
1. Chorismate <=> Prephenate (R01715, EC 5.4.99.5). Catalysed by chorismate mutase: B1H19_32785; chorismate mutase: B1H19_07985, B1H19_24995; chorismate mutase: B1H19_10830.
2. Prephenate <=> Phenylpyruvate. Prephenate <=> Phenylpyruvate + H2O + CO2 (R01373, EC 4.2.1.51, 4.2.1.91). Catalysed by cyclohexadienyl dehydratase: B1H19_32035; prephenate dehydratase: B1H19_21870.
3. Phenylpyruvate <=> L-Phenylalanine. L-Phenylalanine + 2-Oxoglutarate <=> Phenylpyruvate + L-Glutamate (R00694, EC 2.6.1.1, 2.6.1.9). Catalysed by aspartate aminotransferase: B1H19_04100, B1H19_18655; histidinol-phosphate aminotransferase: B1H19_11400, B1H19_12180, B1H19_21715.

Reaction sequence 76 (genes listed for only part of it):
1. L-Methionine <=> S-Adenosyl-L-methionine. Orthophosphate + Diphosphate + S-Adenosyl-L-methionine <=> ATP + L-Methionine + H2O (R00177, EC 2.5.1.6). Catalysed by S-adenosylmethionine synthetase: B1H19_09345.
2. S-Adenosyl-L-methionine <=> S-Adenosyl-L-homocysteine. Reaction R04858. No gene is listed for this step.
3. S-Adenosyl-L-homocysteine <=> L-Homocysteine. S-Adenosyl-L-homocysteine + H2O <=> Adenosine + L-Homocysteine (R00192, EC 3.13.2.1). Catalysed by adenosylhomocysteinase: B1H19_16670.
4. L-Serine + L-Homocysteine <=> L-Cystathionine. Reaction R01290 (B1H19_17030), as in step 1 of reaction sequence 51.

Reaction sequence 77 (genes listed for only part of it):
1. Tetrahydrofolate <=> 5,10-Methylenetetrahydrofolate. Reaction R00945 (glyA, B1H19_27490, B1H19_27965), as in step 1 of reaction sequence 62.
2. 5,10-Methylenetetrahydrofolate <=> 5,10-Methenyltetrahydrofolate. 5,10-Methylenetetrahydrofolate + NADP+ <=> 5,10-Methenyltetrahydrofolate + NADPH (R01220, EC 1.5.1.5). Catalysed by methylenetetrahydrofolate dehydrogenase (NADP+) / methenyltetrahydrofolate cyclohydrolase: B1H19_25190.
3. 5,10-Methenyltetrahydrofolate <=> 10-Formyltetrahydrofolate. 5,10-Methenyltetrahydrofolate + H2O <=> 10-Formyltetrahydrofolate + H+ (R01655, EC 3.5.4.9). Catalysed by methylenetetrahydrofolate dehydrogenase (NADP+) / methenyltetrahydrofolate cyclohydrolase: B1H19_25190.
4. 10-Formyltetrahydrofolate <=> Tetrahydrofolate. Reaction R00943. No gene is listed for this step.

Reaction sequence 78 (genes listed for only part of it):
1. L-Histidine <=> Urocanate. L-Histidine <=> Urocanate + Ammonia (R01168, EC 4.3.1.3). Catalysed by histidine ammonia-lyase: B1H19_17025, B1H19_25850.
2. Urocanate <=> 4-Imidazolone-5-propanoate. 4-Imidazolone-5-propanoate <=> Urocanate + H2O (R02914, EC 4.2.1.49). Catalysed by urocanate hydratase: B1H19_16990.
3. 4-Imidazolone-5-propanoate <=> N-Formimino-L-glutamate. 4-Imidazolone-5-propanoate + H2O <=> N-Formimino-L-glutamate (R02288, EC 3.5.2.7). Catalysed by imidazolonepropionase: B1H19_16975.
4. N-Formimino-L-glutamate <=> N-Formyl-L-glutamate. Reaction R02286. No gene is listed for this step.
5. N-Formyl-L-glutamate <=> L-Glutamate. Reaction R00525. No gene is listed for this step.

Reaction sequence 79 (genes listed for only part of it):
1. Pyruvate <=> (R)-2-Methylmalate. Reaction R07399. No gene is listed for this step.
2. (R)-2-Methylmalate <=> 2-Methylmaleate. (R)-2-Methylmalate <=> 2-Methylmaleate + H2O (R03896, EC 4.2.1.35). Catalysed by 3-isopropylmalate/(R)-2-methylmalate dehydratase large subunit: B1H19_28435; 3-isopropylmalate/(R)-2-methylmalate dehydratase small subunit: B1H19_28440.
3. 2-Methylmaleate <=> D-erythro-3-Methylmalate. 2-Methylmaleate + H2O <=> D-erythro-3-Methylmalate (R03898, EC 4.2.1.35). Catalysed by 3-isopropylmalate/(R)-2-methylmalate dehydratase large subunit: B1H19_28435; 3-isopropylmalate/(R)-2-methylmalate dehydratase small subunit: B1H19_28440.
4. D-erythro-3-Methylmalate <=> 2-Oxobutanoate. 2-Oxobutanoate + CO2 + NADH + H+ <=> D-erythro-3-Methylmalate + NAD+ (R00994, EC 1.1.1.85). Catalysed by 3-isopropylmalate dehydrogenase: B1H19_28265.

Reaction sequence 80 (genes listed for only part of it):
1. GMP <=> Guanosine. GMP + H2O <=> Guanosine + Orthophosphate (R01227, EC 3.1.3.5). Catalysed by 5'-nucleotidase: B1H19_09805, B1H19_24150; 5'-nucleotidase: B1H19_15895.
2. Guanosine <=> Guanine. Guanosine + Orthophosphate <=> Guanine + alpha-D-Ribose 1-phosphate (R02147, EC 2.4.2.1). Catalysed by purine-nucleoside phosphorylase: B1H19_25745; purine-nucleoside/S-methyl-5'-thioadenosine phosphorylase / adenosine deaminase: B1H19_12315.
3. Guanine <=> Xanthine. Reaction R01676. No gene is listed for this step.
4. Xanthine <=> Urate. Reaction R02103 (B1H19_06735, B1H19_31595, B1H19_35725, B1H19_06730, B1H19_31590, B1H19_35720, B1H19_03440, B1H19_03435, B1H19_06725, B1H19_31585, B1H19_35715), as in step 1 of reaction sequence 22.

Reaction sequence 81 (genes listed for only part of it):
1. 5-(2-Hydroxyethyl)-4-methylthiazole <=> 4-Methyl-5-(2-phosphooxyethyl)thiazole. Reaction R04448. No gene is listed for this step.
2. New starting compound: 4-Amino-5-hydroxymethyl-2-methylpyrimidine <=> 4-Amino-2-methyl-5-(phosphooxymethyl)pyrimidine. ATP + 4-Amino-5-hydroxymethyl-2-methylpyrimidine <=> ADP + 4-Amino-2-methyl-5-(phosphooxymethyl)pyrimidine (R03471, EC 2.7.1.49). Catalysed by hydroxymethylpyrimidine/phosphomethylpyrimidine kinase: B1H19_28495.
3. 4-Amino-2-methyl-5-(phosphooxymethyl)pyrimidine <=> 4-Amino-5-hydroxymethyl-2-methylpyrimidine diphosphate. Reaction R04509 (B1H19_28495), as in step 7 of reaction sequence 66.
4. 4-Amino-5-hydroxymethyl-2-methylpyrimidine diphosphate + 4-Methyl-5-(2-phosphooxyethyl)thiazole <=> Thiamin monophosphate. 4-Amino-5-hydroxymethyl-2-methylpyrimidine diphosphate + 4-Methyl-5-(2-phosphooxyethyl)thiazole <=> Diphosphate + Thiamin monophosphate (R03223, EC 2.5.1.3). Catalysed by thiamine-phosphate pyrophosphorylase: B1H19_12450.

Reaction sequence 82 (genes listed for only part of it):
1. Putrescine <=> N-Acetylputrescine. Reaction R01156. No gene is listed for this step.
2. N-Acetylputrescine <=> N4-Acetylaminobutanal. N-Acetylputrescine + H2O + Oxygen <=> N4-Acetylaminobutanal + Ammonia + Hydrogen peroxide (R04025, EC 1.4.3.4). Catalysed by monoamine oxidase: B1H19_30215, B1H19_30225, B1H19_33630.
3. N4-Acetylaminobutanal <=> 4-Acetamidobutanoate. N4-Acetylaminobutanal + NAD+ + H2O <=> 4-Acetamidobutanoate + NADH + H+ (R05050, EC 1.2.1.3). Catalysed by aldehyde dehydrogenase (NAD+): B1H19_10560, B1H19_13455, B1H19_23315, B1H19_25715, B1H19_33140.
4. 4-Acetamidobutanoate <=> 4-Aminobutanoate. Reaction R01987. No gene is listed for this step.

Reaction sequence 83 (genes listed for only part of it):
1. Triacylglycerol <=> 1,2-Diacyl-sn-glycerol. Triacylglycerol + H2O <=> 1,2-Diacyl-sn-glycerol + Fatty acid (R02250, EC 3.1.1.3). Catalysed by triacylglycerol lipase: B1H19_37410.
2. 1,2-Diacyl-sn-glycerol <=> 1-Acylglycerol. 1,2-Diacyl-sn-glycerol + H2O <=> 1-Acylglycerol + Fatty acid (R02687, EC 3.1.1.3). Catalysed by triacylglycerol lipase: B1H19_37410.
3. 1-Acylglycerol <=> Glycerol. Reaction R01351. No gene is listed for this step.

Reaction sequence 84:
1. Nitrate <=> Nitrite. Nitrite + Acceptor + H2O <=> Nitrate + Reduced acceptor (R00798, EC 1.7.99.-). Catalysed by assimilatory nitrate reductase electron transfer subunit: B1H19_14390; assimilatory nitrate reductase catalytic subunit: B1H19_14305.
2. Nitrite <=> Ammonia. Ammonia + 3 NAD+ + 2 H2O <=> Nitrite + 3 NADH + 3 H+ (R00787, EC 1.7.1.15). Catalysed by nitrite reductase (NADH) large subunit: B1H19_14395; nitrite reductase (NADH) small subunit: B1H19_14400.

Reaction sequence 85 (genes listed for only part of it):
1. Catechol <=> cis,cis-Muconate. Reaction R00817. No gene is listed for this step.
2. cis,cis-Muconate <=> (S)-5-Oxo-2,5-dihydrofuran-2-acetate (R06989, EC 5.5.1.1). Catalysed by muconate cycloisomerase: B1H19_35600.
3. (S)-5-Oxo-2,5-dihydrofuran-2-acetate <=> 2-Oxo-2,3-dihydrofuran-5-acetate. Reaction R06990. No gene is listed for this step.
4. 2-Oxo-2,3-dihydrofuran-5-acetate <=> 3-Oxoadipate. 2-Oxo-2,3-dihydrofuran-5-acetate + H2O <=> 3-Oxoadipate (R02991, EC 3.1.1.24). Catalysed by 3-oxoadipate enol-lactonase / 4-carboxymuconolactone decarboxylase: B1H19_32085.

Reaction sequence 86 (genes listed for only part of it):
1. Malonyl-CoA <=> 2-Hydroxy-5-methyl-1-naphthoate. Reaction R11125. No gene is listed for this step.
2. 2-Hydroxy-5-methyl-1-naphthoate <=> 2,7-Dihydroxy-5-methyl-1-naphthoate. 2-Hydroxy-5-methyl-1-naphthoate + 2 Reduced ferredoxin + 2 H+ + Oxygen <=> 2,7-Dihydroxy-5-methyl-1-naphthoate + 2 Oxidized ferredoxin + H2O (R10796, EC 1.14.15.31). Catalysed by 2-hydroxy-5-methyl-1-naphthoate 7-hydroxylase: B1H19_14615.
3. 2,7-Dihydroxy-5-methyl-1-naphthoate <=> 2-Hydroxy-7-methoxy-5-methyl-1-naphthoate. S-Adenosyl-L-methionine + 2,7-Dihydroxy-5-methyl-1-naphthoate <=> S-Adenosyl-L-homocysteine + 2-Hydroxy-7-methoxy-5-methyl-1-naphthoate (R10963, EC 2.1.1.303). Catalysed by 2,7-dihydroxy-5-methyl-1-naphthoate 7-O-methyltransferase: B1H19_02505.
4. 2-Hydroxy-7-methoxy-5-methyl-1-naphthoate <=> 2-Hydroxy-7-methoxy-5-methyl-1-naphthoyl-CoA. Reaction R10771. No gene is listed for this step.

Reaction sequence 87 (genes listed for only part of it):
1. L-Aspartate 4-semialdehyde <=> 2-Amino-4,5-dihydroxy-6-oxo-7-(phosphooxy)heptanoate. 2-Amino-4,5-dihydroxy-6-oxo-7-(phosphooxy)heptanoate <=> Glycerone phosphate + L-Aspartate 4-semialdehyde (R10673, EC 4.1.2.56). Catalysed by 2-amino-4,5-dihydroxy-6-oxo-7-(phosphooxy)heptanoate synthase: B1H19_08405.
2. 2-Amino-4,5-dihydroxy-6-oxo-7-(phosphooxy)heptanoate <=> 3-Amino-4-hydroxybenzoate. 2-Amino-4,5-dihydroxy-6-oxo-7-(phosphooxy)heptanoate <=> 3-Amino-4-hydroxybenzoate + Orthophosphate + 2 H2O (R10469, EC 4.1.99.20). Catalysed by 3-amino-4-hydroxybenzoic acid synthase: B1H19_08410.
3. 3-Amino-4-hydroxybenzoate <=> Grixazone B. Reaction R10720. No gene is listed for this step.

Further reactions:
* Acetoacetyl-[acp] <=> (3R)-3-Hydroxybutanoyl-[acyl-carrier protein]. (3R)-3-Hydroxybutanoyl-[acyl-carrier protein] + NADP+ <=> Acetoacetyl-[acp] + NADPH + H+ (R04533, EC 1.1.1.100). Catalysed by 3-oxoacyl-[acyl-carrier protein] reductase: B1H19_02530, B1H19_06310, B1H19_07485, B1H19_08435, B1H19_10260, B1H19_11275, B1H19_27050, B1H19_30905, B1H19_32160, B1H19_36920, B1H19_37115.
* Butyryl-[acp] + Malonyl-[acyl-carrier protein] <=> 3-Oxohexanoyl-[acp]. Butyryl-[acp] + Malonyl-[acyl-carrier protein] <=> 3-Oxohexanoyl-[acp] + CO2 + Acyl-carrier protein (R04952, EC 2.3.1.179). Catalysed by 3-oxoacyl-[acyl-carrier-protein] synthase II: B1H19_04785, B1H19_14105.
* 3-Oxohexanoyl-[acp] <=> (3R)-3-Hydroxyhexanoyl-[acyl-carrier protein]. (3R)-3-Hydroxyhexanoyl-[acyl-carrier protein] + NADP+ <=> 3-Oxohexanoyl-[acp] + NADPH + H+ (R04953, EC 1.1.1.100). Catalysed by 3-oxoacyl-[acyl-carrier protein] reductase: B1H19_02530, B1H19_06310, B1H19_07485, B1H19_08435, B1H19_10260, B1H19_11275, B1H19_27050, B1H19_30905, B1H19_32160, B1H19_36920, B1H19_37115.
* Hexanoyl-[acp] + Malonyl-[acyl-carrier protein] <=> 3-Oxooctanoyl-[acp]. Hexanoyl-[acp] + Malonyl-[acyl-carrier protein] <=> 3-Oxooctanoyl-[acp] + CO2 + Acyl-carrier protein (R04957, EC 2.3.1.179). Catalysed by 3-oxoacyl-[acyl-carrier-protein] synthase II: B1H19_04785, B1H19_14105.
* 3-Oxooctanoyl-[acp] <=> (3R)-3-Hydroxyoctanoyl-[acyl-carrier protein]. (3R)-3-Hydroxyoctanoyl-[acyl-carrier protein] + NADP+ <=> 3-Oxooctanoyl-[acp] + NADPH + H+ (R04536, EC 1.1.1.100). Catalysed by 3-oxoacyl-[acyl-carrier protein] reductase: B1H19_02530, B1H19_06310, B1H19_07485, B1H19_08435, B1H19_10260, B1H19_11275, B1H19_27050, B1H19_30905, B1H19_32160, B1H19_36920, B1H19_37115.
* Octanoyl-[acp] + Malonyl-[acyl-carrier protein] <=> 3-Oxodecanoyl-[acp]. Octanoyl-[acp] + Malonyl-[acyl-carrier protein] <=> 3-Oxodecanoyl-[acp] + CO2 + Acyl-carrier protein (R04960, EC 2.3.1.179). Catalysed by 3-oxoacyl-[acyl-carrier-protein] synthase II: B1H19_04785, B1H19_14105.
* 3-Oxodecanoyl-[acp] <=> (3R)-3-Hydroxydecanoyl-[acyl-carrier protein]. (3R)-3-Hydroxydecanoyl-[acyl-carrier protein] + NADP+ <=> 3-Oxodecanoyl-[acp] + NADPH (R04534, EC 1.1.1.100). Catalysed by 3-oxoacyl-[acyl-carrier protein] reductase: B1H19_02530, B1H19_06310, B1H19_07485, B1H19_08435, B1H19_10260, B1H19_11275, B1H19_27050, B1H19_30905, B1H19_32160, B1H19_36920, B1H19_37115.
* Decanoyl-[acp] + Malonyl-[acyl-carrier protein] <=> 3-Oxododecanoyl-[acp]. Decanoyl-[acp] + Malonyl-[acyl-carrier protein] <=> 3-Oxododecanoyl-[acp] + CO2 + Acyl-carrier protein (R04963, EC 2.3.1.179). Catalysed by 3-oxoacyl-[acyl-carrier-protein] synthase II: B1H19_04785, B1H19_14105.
* 3-Oxododecanoyl-[acp] <=> (3R)-3-Hydroxydodecanoyl-[acyl-carrier protein]. (3R)-3-Hydroxydodecanoyl-[acyl-carrier protein] + NADP+ <=> 3-Oxododecanoyl-[acp] + NADPH + H+ (R04964, EC 1.1.1.100). Catalysed by 3-oxoacyl-[acyl-carrier protein] reductase: B1H19_02530, B1H19_06310, B1H19_07485, B1H19_08435, B1H19_10260, B1H19_11275, B1H19_27050, B1H19_30905, B1H19_32160, B1H19_36920, B1H19_37115.
* Dodecanoyl-[acyl-carrier protein] + Malonyl-[acyl-carrier protein] <=> 3-Oxotetradecanoyl-[acp]. Dodecanoyl-[acyl-carrier protein] + Malonyl-[acyl-carrier protein] <=> 3-Oxotetradecanoyl-[acp] + CO2 + Acyl-carrier protein (R04726, EC 2.3.1.179). Catalysed by 3-oxoacyl-[acyl-carrier-protein] synthase II: B1H19_04785, B1H19_14105.
* 3-Oxotetradecanoyl-[acp] <=> (3R)-3-Hydroxytetradecanoyl-[acyl-carrier protein]. (3R)-3-Hydroxytetradecanoyl-[acyl-carrier protein] + NADP+ <=> 3-Oxotetradecanoyl-[acp] + NADPH + H+ (R04566, EC 1.1.1.100). Catalysed by 3-oxoacyl-[acyl-carrier protein] reductase: B1H19_02530, B1H19_06310, B1H19_07485, B1H19_08435, B1H19_10260, B1H19_11275, B1H19_27050, B1H19_30905, B1H19_32160, B1H19_36920, B1H19_37115.
* Tetradecanoyl-[acp] + Malonyl-[acyl-carrier protein] <=> 3-Oxohexadecanoyl-[acp]. Tetradecanoyl-[acp] + Malonyl-[acyl-carrier protein] <=> 3-Oxohexadecanoyl-[acp] + CO2 + Acyl-carrier protein (R04968, EC 2.3.1.179). Catalysed by 3-oxoacyl-[acyl-carrier-protein] synthase II: B1H19_04785, B1H19_14105.
* 3-Oxohexadecanoyl-[acp] <=> (3R)-3-Hydroxypalmitoyl-[acyl-carrier protein]. (3R)-3-Hydroxypalmitoyl-[acyl-carrier protein] + NADP+ <=> 3-Oxohexadecanoyl-[acp] + NADPH + H+ (R04543, EC 1.1.1.100). Catalysed by 3-oxoacyl-[acyl-carrier protein] reductase: B1H19_02530, B1H19_06310, B1H19_07485, B1H19_08435, B1H19_10260, B1H19_11275, B1H19_27050, B1H19_30905, B1H19_32160, B1H19_36920, B1H19_37115.
* 3-Oxopropanoate <=> 3-Hydroxypropanoate. 3-Hydroxypropanoate + NADP+ <=> 3-Oxopropanoate + NADPH + H+ (R09289, EC 1.1.1.-). Catalysed by 3-hydroxypropanoate dehydrogenase: B1H19_26260.
* 3-Hydroxypropionyl-CoA <=> Propenoyl-CoA. 3-Hydroxypropionyl-CoA <=> Propenoyl-CoA + H2O (R03045, EC 4.2.1.17). Catalysed by enoyl-CoA hydratase: B1H19_27875; 3-hydroxyacyl-CoA dehydrogenase / enoyl-CoA hydratase / 3-hydroxybutyryl-CoA epimerase: B1H19_34205.
* Propanoyl-CoA <=> L-erythro-3-Methylmalyl-CoA. Propanoyl-CoA + Glyoxylate <=> L-erythro-3-Methylmalyl-CoA (R00934, EC 4.1.3.24). Catalysed by malyl-CoA/(S)-citramalyl-CoA lyase: B1H19_20540.
* (3S)-Citramalyl-CoA <=> Acetyl-CoA + Pyruvate (R00237, EC 4.1.3.25). Catalysed by malyl-CoA/(S)-citramalyl-CoA lyase: B1H19_20540.
* 7,9,12-Octaketide intermediate 3 <=> Octaketide bicyclic intermediate. 7,9,12-Octaketide intermediate 3 <=> Octaketide bicyclic intermediate + H2O (R09305, EC 4.-.-.-). Catalysed by cyclase: B1H19_10450.
* Long-chain trans-2-enoyl-[acyl-carrier protein] => Long-chain acyl-[acyl-carrier protein]. Long-chain acyl-[acyl-carrier protein] + NAD+ <=> Long-chain trans-2-enoyl-[acyl-carrier protein] + NADH + H+ (R13261, EC 1.3.1.118). Catalysed by meromycolic acid enoyl-[acyl-carrier protein] reductase: B1H19_11155.
* Very-long-chain trans-2-enoyl-[acyl-carrier protein] => Very-long-chain acyl-[acyl-carrier protein]. Very-long-chain acyl-[acyl-carrier protein] + NAD+ <=> Very-long-chain trans-2-enoyl-[acyl-carrier protein] + NADH + H+ (R13265, EC 1.3.1.118). Catalysed by meromycolic acid enoyl-[acyl-carrier protein] reductase: B1H19_11155.
* Ultra-long-chain mono-unsaturated trans-2-enoyl-[acyl-carrier protein] <=> Ultra-long-chain mono-unsaturated acyl-[acyl-carrier protein]. Ultra-long-chain mono-unsaturated acyl-[acyl-carrier protein] + NAD+ <=> Ultra-long-chain mono-unsaturated trans-2-enoyl-[acyl-carrier protein] + NADH + H+ (R13269, EC 1.3.1.118). Catalysed by meromycolic acid enoyl-[acyl-carrier protein] reductase: B1H19_11155.
* Ultra-long-chain di-unsaturated trans-2-enoyl-[acyl-carrier protein] <=> Ultra-long-chain di-unsaturated acyl-[acyl-carrier protein]. Ultra-long-chain di-unsaturated acyl-[acyl-carrier protein] + NAD+ <=> Ultra-long-chain di-unsaturated trans-2-enoyl-[acyl-carrier protein] + NADH + H+ (R13273, EC 1.3.1.118). Catalysed by meromycolic acid enoyl-[acyl-carrier protein] reductase: B1H19_11155.
* 2-Hydroxymuconate <=> gamma-Oxalocrotonate (R03966, EC 5.3.2.6). Catalysed by 4-oxalocrotonate tautomerase: B1H19_31875.
* 2-Hydroxy-5-methyl-cis,cis-muconate <=> 2-Oxo-5-methyl-cis-muconate (R05389, EC 5.3.2.6). Catalysed by 4-oxalocrotonate tautomerase: B1H19_31875.
* OPC8-CoA <=> trans-2-Enoyl-OPC8-CoA. OPC8-CoA + FAD <=> trans-2-Enoyl-OPC8-CoA + FADH2 (R07888, EC 1.3.3.6). Catalysed by acyl-CoA oxidase: B1H19_06625.
* 3-Oxo-OPC8-CoA <=> OPC6-CoA. OPC6-CoA + Acetyl-CoA <=> CoA + 3-Oxo-OPC8-CoA (R07891, EC 2.3.1.16). Catalysed by acetyl-CoA acyltransferase: B1H19_13395, B1H19_30500.
* OPC6-CoA <=> trans-2-Enoyl-OPC6-CoA. OPC6-CoA + FAD <=> trans-2-Enoyl-OPC6-CoA + FADH2 (R07892, EC 1.3.3.6). Catalysed by acyl-CoA oxidase: B1H19_06625.
* 3-Oxo-OPC6-CoA <=> OPC4-CoA. OPC4-CoA + Acetyl-CoA <=> CoA + 3-Oxo-OPC6-CoA (R07895, EC 2.3.1.16). Catalysed by acetyl-CoA acyltransferase: B1H19_13395, B1H19_30500.
* OPC4-CoA <=> trans-2-Enoyl-OPC4-CoA. OPC4-CoA + FAD <=> trans-2-Enoyl-OPC4-CoA + FADH2 (R07896, EC 1.3.3.6). Catalysed by acyl-CoA oxidase: B1H19_06625.
* 3-Oxo-OPC4-CoA <=> (+)-7-Isojasmonic acid CoA. (+)-7-Isojasmonic acid CoA + Acetyl-CoA <=> CoA + 3-Oxo-OPC4-CoA (R07899, EC 2.3.1.16). Catalysed by acetyl-CoA acyltransferase: B1H19_13395, B1H19_30500.
* (2S)-Ethylmalonyl-CoA <=> (2R)-Ethylmalonyl-CoA (R09979, EC 5.1.99.1). Catalysed by methylmalonyl-CoA/ethylmalonyl-CoA epimerase: B1H19_27645, B1H19_35565.
* (2R)-Ethylmalonyl-CoA <=> (2S)-Methylsuccinyl-CoA (R09292, EC 5.4.99.63). Catalysed by ethylmalonyl-CoA mutase: B1H19_32465.
* 2-Oxoglutarate <=> L-Glutamate. L-Glutamate + NADP+ + H2O <=> 2-Oxoglutarate + Ammonia + NADPH + H+ (R00248, EC 1.4.1.13, 1.4.1.4). Catalysed by glutamate dehydrogenase (NADP+): B1H19_28075; glutamate synthase (NADPH) large chain: B1H19_12015; glutamate synthase (NADPH) small chain: gltD (B1H19_12010).
* L-Glutamate <=> L-threo-3-Methylaspartate. L-threo-3-Methylaspartate <=> L-Glutamate (R00262, EC 5.4.99.1). Catalysed by methylaspartate mutase sigma subunit: B1H19_35605; methylaspartate mutase epsilon subunit: B1H19_35590.
* D-Erythrose 4-phosphate + Glycerone phosphate <=> Sedoheptulose 1,7-bisphosphate. Sedoheptulose 1,7-bisphosphate <=> Glycerone phosphate + D-Erythrose 4-phosphate (R01829, EC 4.1.2.13). Catalysed by fructose-bisphosphate aldolase, class II: B1H19_20200, B1H19_34135.
* S-Adenosylmethioninamine <=> 5'-Methylthioadenosine. S-Adenosylmethioninamine + Putrescine <=> 5'-Methylthioadenosine + Spermidine (R01920, EC 2.5.1.16). Catalysed by spermidine synthase: B1H19_20220.
* 5'-Methylthioadenosine <=> S-Methyl-5-thio-D-ribose 1-phosphate. 5'-Methylthioadenosine + Orthophosphate <=> Adenine + S-Methyl-5-thio-D-ribose 1-phosphate (R01402, EC 2.4.2.28). Catalysed by 5'-methylthioadenosine phosphorylase: B1H19_17620; purine-nucleoside/S-methyl-5'-thioadenosine phosphorylase / adenosine deaminase: B1H19_12315.
* S-Methyl-5-thio-D-ribose 1-phosphate <=> S-Methyl-5-thio-D-ribulose 1-phosphate (R04420, EC 5.3.1.23). Catalysed by methylthioribose-1-phosphate isomerase: B1H19_16605.
* Geranylgeranyl diphosphate <=> Prephytoene diphosphate. 2 Geranylgeranyl diphosphate <=> Diphosphate + Prephytoene diphosphate (R02065, EC 2.5.1.32). Catalysed by 15-cis-phytoene synthase: B1H19_34400.
* Prephytoene diphosphate <=> 15-cis-Phytoene. Prephytoene diphosphate <=> Diphosphate + 15-cis-Phytoene (R04218, EC 2.5.1.32). Catalysed by 15-cis-phytoene synthase: B1H19_34400.
* trans-Anhydromevalonate 5-phosphate <=> Isopentenyl phosphate. trans-Anhydromevalonate 5-phosphate <=> Isopentenyl phosphate + CO2 (R12895, EC 4.1.1.126). Catalysed by flavin prenyltransferase: B1H19_19445.
* Chorismate <=> 2-Amino-2-deoxyisochorismate. 2-Amino-2-deoxyisochorismate + L-Glutamate <=> Chorismate + L-Glutamine (R08956, EC 2.6.1.86). Catalysed by 2-amino-4-deoxychorismate synthase: B1H19_12510.
* Dolichyl phosphate D-mannose + [Protein]-L-serine <=> (Man)1 (Ser/Thr)1. Dolichyl phosphate D-mannose + [Protein]-L-serine <=> Dolichyl phosphate + G13027 (R07620, EC 2.4.1.109). Catalysed by dolichyl-phosphate-mannose-protein mannosyltransferase: B1H19_17395.
* L-Lysine <=> D-Lysine (R00460, EC 5.1.1.10). Catalysed by amino-acid racemase: B1H19_02115.
* L-2-Aminoadipate 6-semialdehyde <=> L-2-Aminoadipate (R13037). Catalysed by L-aminoadipate-semialdehyde dehydrogenase: B1H19_09050.
* L-2-Aminoadipate <=> 2-Oxoadipate. L-2-Aminoadipate + 2-Oxoglutarate <=> 2-Oxoadipate + L-Glutamate (R01939, EC 2.6.1.39). Catalysed by 2-aminoadipate transaminase: B1H19_17900.
* Pretetramid <=> 6-Methylpretetramide. S-Adenosyl-L-methionine + Pretetramid <=> S-Adenosyl-L-homocysteine + 6-Methylpretetramide (R09189, EC 2.1.1.-). Catalysed by C-methyltransferase: B1H19_34510.
* 2-Phosphoglycolate <=> Glycolate. 2-Phosphoglycolate + H2O <=> Glycolate + Orthophosphate (R01334, EC 3.1.3.18). Catalysed by phosphoglycolate phosphatase: B1H19_15920, B1H19_17555, B1H19_24625, B1H19_30380.
* Glycolate + Oxygen <=> Glyoxylate + Hydrogen peroxide (R00475, EC 1.1.3.15). Catalysed by glycolate dehydrogenase FAD-linked subunit: B1H19_16215, B1H19_33340.
* Glyoxylate + L-Glutamate <=> 2-Oxoglutarate + Glycine. Glycine + 2-Oxoglutarate <=> Glyoxylate + L-Glutamate (R00372, EC 2.6.1.-). Catalysed by 2-aminoadipate transaminase: B1H19_17900.
* Glyoxylate <=> Glycine. L-Alanine + Glyoxylate <=> Pyruvate + Glycine (R00369, EC 2.6.1.-). Catalysed by 2-aminoadipate transaminase: B1H19_17900.
* Malonyl-[acp] methyl ester <=> 3-Ketoglutaryl-[acp] methyl ester. Malonyl-[acp] methyl ester + Malonyl-[acyl-carrier protein] <=> 3-Ketoglutaryl-[acp] methyl ester + CO2 + Acyl-carrier protein (R10115, EC 2.3.1.179). Catalysed by 3-oxoacyl-[acyl-carrier-protein] synthase II: B1H19_04785, B1H19_14105.
* 3-Ketoglutaryl-[acp] methyl ester <=> 3-Hydroxyglutaryl-[acp] methyl ester. 3-Ketoglutaryl-[acp] methyl ester + NADPH + H+ <=> 3-Hydroxyglutaryl-[acp] methyl ester + NADP+ (R10116, EC 1.1.1.100). Catalysed by 3-oxoacyl-[acyl-carrier protein] reductase: B1H19_02530, B1H19_06310, B1H19_07485, B1H19_08435, B1H19_10260, B1H19_11275, B1H19_27050, B1H19_30905, B1H19_32160, B1H19_36920, B1H19_37115.
* Glutaryl-[acp] methyl ester <=> 3-Ketopimeloyl-[acp] methyl ester. Glutaryl-[acp] methyl ester + Malonyl-[acyl-carrier protein] <=> 3-Ketopimeloyl-[acp] methyl ester + CO2 + Acyl-carrier protein (R10119, EC 2.3.1.179). Catalysed by 3-oxoacyl-[acyl-carrier-protein] synthase II: B1H19_04785, B1H19_14105.
* 3-Ketopimeloyl-[acp] methyl ester <=> 3-Hydroxypimeloyl-[acp] methyl ester. 3-Ketopimeloyl-[acp] methyl ester + NADPH + H+ <=> 3-Hydroxypimeloyl-[acp] methyl ester + NADP+ (R10120, EC 1.1.1.100). Catalysed by 3-oxoacyl-[acyl-carrier protein] reductase: B1H19_02530, B1H19_06310, B1H19_07485, B1H19_08435, B1H19_10260, B1H19_11275, B1H19_27050, B1H19_30905, B1H19_32160, B1H19_36920, B1H19_37115.
* D-Ribulose 1-phosphate <=> Glycerone phosphate. D-Ribulose 1-phosphate <=> Glycerone phosphate + Glycolaldehyde (R12696, EC 4.1.2.17). Catalysed by L-fuculose-phosphate aldolase: B1H19_11335.
* Demethylmenaquinol <=> Menaquinol. Demethylmenaquinol + S-Adenosyl-L-methionine <=> Menaquinol + S-Adenosyl-L-homocysteine (R09736, EC 2.1.1.163). Catalysed by demethylmenaquinone methyltransferase / 2-methoxy-6-polyprenyl-1,4-benzoquinol methylase: B1H19_19250.
* 4-Hydroxybenzoate + all-trans-Polyprenyl diphosphate <=> 4-Hydroxy-3-polyprenylbenzoate. all-trans-Polyprenyl diphosphate + 4-Hydroxybenzoate <=> 4-Hydroxy-3-polyprenylbenzoate + Diphosphate (R05000, EC 2.5.1.39). Catalysed by 4-hydroxybenzoate polyprenyltransferase: ubiA (B1H19_19460).
* 4-Hydroxy-3-polyprenylbenzoate <=> 2-Polyprenylphenol. 2-Polyprenylphenol + CO2 <=> 4-Hydroxy-3-polyprenylbenzoate (R04985, EC 4.1.1.98). Catalysed by 4-hydroxy-3-polyprenylbenzoate decarboxylase: B1H19_19465; flavin prenyltransferase: B1H19_19445.
* 2-Methoxy-6-all-trans-polyprenyl-1,4-benzoquinol <=> 5-Methoxy-2-methyl-3-(all-trans-polyprenyl)benzene-1,4-diol. S-Adenosyl-L-methionine + 2-Methoxy-6-all-trans-polyprenyl-1,4-benzoquinol <=> S-Adenosyl-L-homocysteine + 5-Methoxy-2-methyl-3-(all-trans-polyprenyl)benzene-1,4-diol (R09737, EC 2.1.1.201). Catalysed by demethylmenaquinone methyltransferase / 2-methoxy-6-polyprenyl-1,4-benzoquinol methylase: B1H19_19250.
* UDP-glucose <=> UDP-glucuronate. UDP-glucose + H2O + 2 NAD+ <=> UDP-glucuronate + 2 NADH + 2 H+ (R00286, EC 1.1.1.22). Catalysed by UDPglucose 6-dehydrogenase: B1H19_16885, B1H19_28705.
* D-Xylulose <=> D-Xylulose 5-phosphate. ATP + D-Xylulose <=> ADP + D-Xylulose 5-phosphate (R01639, EC 2.7.1.17). Catalysed by xylulokinase: B1H19_06595, B1H19_14270, B1H19_35035.
* trans-Cinnamate <=> cis-3-(3-Carboxyethenyl)-3,5-cyclohexadiene-1,2-diol. trans-Cinnamate + Oxygen + NADH + H+ <=> cis-3-(3-Carboxyethenyl)-3,5-cyclohexadiene-1,2-diol + NAD+ (R06783, EC 1.14.12.19). Catalysed by 3-phenylpropionate/trans-cinnamate dioxygenase ferredoxin reductase component: B1H19_00790, B1H19_05275, B1H19_08105, B1H19_12460, B1H19_14290; 3-phenylpropionate/trans-cinnamate dioxygenase ferredoxin component: B1H19_07815, B1H19_11560.
* trans-3-Hydroxycinnamate <=> trans-2,3-Dihydroxycinnamate. trans-3-Hydroxycinnamate + Oxygen + NADH + H+ <=> trans-2,3-Dihydroxycinnamate + H2O + NAD+ (R06787, EC 1.14.13.127). Catalysed by 3-(3-hydroxy-phenyl)propionate hydroxylase: B1H19_29485.
* L-Galactose <=> L-Galactono-1,4-lactone. L-Galactose + NAD+ <=> L-Galactono-1,4-lactone + NADH + H+ (R07675, EC 1.1.1.122). Catalysed by D-threo-aldose 1-dehydrogenase: B1H19_01455.
* Oxaloacetate <=> L-Aspartate. L-Aspartate + 2-Oxoglutarate <=> Oxaloacetate + L-Glutamate (R00355, EC 2.6.1.1). Catalysed by aspartate aminotransferase: B1H19_04100, B1H19_18655.
* Pyruvate <=> L-Alanine. L-Alanine + 2-Oxoglutarate <=> Pyruvate + L-Glutamate (R00258, EC 2.6.1.2). Catalysed by alanine-synthesizing transaminase: B1H19_26020, B1H19_34890.
* (6Z,9Z,12Z,15Z,18Z,21Z)-Tetracosahexaenoyl-CoA => (2E,6Z,9Z,12Z,15Z,18Z,21Z)-Tetracosaheptaenoyl-CoA. (6Z,9Z,12Z,15Z,18Z,21Z)-Tetracosahexaenoyl-CoA + Oxygen <=> (2E,6Z,9Z,12Z,15Z,18Z,21Z)-Tetracosaheptaenoyl-CoA + Hydrogen peroxide (R07934, EC 1.3.3.6). Catalysed by acyl-CoA oxidase: B1H19_06625.
* (6Z,9Z,12Z,15Z,18Z)-Tetracosapentaenoyl-CoA => (2E,6Z,9Z,12Z,15Z,18Z)-Tetracosahexaenoyl-CoA. (6Z,9Z,12Z,15Z,18Z)-Tetracosapentaenoyl-CoA + Oxygen <=> (2E,6Z,9Z,12Z,15Z,18Z)-Tetracosahexaenoyl-CoA + Hydrogen peroxide (R07950, EC 1.3.3.6). Catalysed by acyl-CoA oxidase: B1H19_06625.
* N-Acetyl-L-citrulline <=> L-Citrulline. N-Acetyl-L-citrulline + H2O <=> Acetate + L-Citrulline (R09107, EC 3.5.1.16). Catalysed by acetylornithine deacetylase: B1H19_03315.
* Anthraniloyl-CoA <=> 2-Methylquinolin-4-ol. Anthraniloyl-CoA + 2 Malonyl-CoA <=> 2-Methylquinolin-4-ol + 3 CO2 + 3 CoA (R12049, EC 2.3.1.-). Catalysed by acyl carrier protein: B1H19_03720, B1H19_06250, B1H19_06645, B1H19_09080, B1H19_14100, B1H19_36385.
* Indoleglycerol phosphate <=> Indole. Indoleglycerol phosphate <=> Indole + D-Glyceraldehyde 3-phosphate (R02340, EC 4.2.1.20). Catalysed by tryptophan synthase alpha chain: B1H19_12070; tryptophan synthase beta chain: B1H19_12075.
* Acetate <=> Acetyl-CoA. ATP + Acetate + CoA <=> AMP + Diphosphate + Acetyl-CoA (R00235, EC 6.2.1.1). Catalysed by acetyl-CoA synthetase: B1H19_03740, B1H19_23005.
* D-Glucose 1-phosphate <=> UDP-glucose. UTP + D-Glucose 1-phosphate <=> Diphosphate + UDP-glucose (R00289, EC 2.7.7.9). Catalysed by UTP--glucose-1-phosphate uridylyltransferase: B1H19_17590.
* 5,10-Methylenetetrahydrofolate <=> 5-Methyltetrahydrofolate. 5-Methyltetrahydrofolate + NAD+ <=> 5,10-Methylenetetrahydrofolate + NADH + H+ (R07168, EC 1.5.1.54). Catalysed by methylenetetrahydrofolate reductase (NADH): B1H19_12445.
* 2-Oxo-3-hydroxy-4-phosphobutanoate <=> O-Phospho-4-hydroxy-L-threonine. O-Phospho-4-hydroxy-L-threonine + 2-Oxoglutarate <=> 2-Oxo-3-hydroxy-4-phosphobutanoate + L-Glutamate (R05085, EC 2.6.1.52). Catalysed by phosphoserine aminotransferase: B1H19_24740.
* Pyridoxine phosphate <=> Pyridoxal phosphate. Pyridoxine phosphate + Oxygen <=> Hydrogen peroxide + Pyridoxal phosphate (R00278, EC 1.4.3.5). Catalysed by pyridoxamine 5'-phosphate oxidase: B1H19_07945, B1H19_18105, B1H19_24850.
* L-4-Hydroxyphenylglycine + L-Arginine + L-Serine <=> Nocardicin G. 5 ATP + 3 L-4-Hydroxyphenylglycine + L-Arginine + L-Serine + H2O <=> 5 AMP + 5 Diphosphate + Nocardicin G + L-4-Hydroxyphenylglycyl-L-arginine (R10880). Catalysed by MbtH protein: B1H19_08950.
* D-Galactonate <=> 2-Dehydro-3-deoxy-D-galactonate. D-Galactonate <=> 2-Dehydro-3-deoxy-D-galactonate + H2O (R03033, EC 4.2.1.6). Catalysed by galactonate dehydratase: B1H19_13945.

The pathway described above: Metabolic pathways - Streptomyces gilvosporeus
KEGG pathway sgv01100
